Purine and Pyrimidine Biosynthesis in an organism or community that the file does not name
Subsystem of SRR9274942.asm1 (Gibbons-Lab/2021_microbiome_course_data), a genome-scale metabolic model of an organism or community that the file does not name. It holds 28 reactions and 31 genes.
The model file names no subsystems; reactions are grouped by the subsystem or pathway that their identifiers have in BiGG, VMH, KEGG or MetaCyc, so a group may be only a fragment of its pathway.

reaction | equation | compartment | EC | gene rule | PMID
ADSS: Adenylosuccinate synthase | L-Aspartate + GTP + IMP → N6-(1,2-Dicarboxyethyl)-AMP + GDP + 2 H+ + Phosphate | cytosol | 6.3.4.4 | k141_31_74 | -
ADSL1r: Adenylsuccinate lyase | N6-(1,2-Dicarboxyethyl)-AMP ⇌ AMP + Fumarate | cytosol | 4.3.2.2 | k141_27_22 or k141_37_403 | -
ADSL2r: Adenylosuccinate lyase | (S)-2-[5-Amino-1-(5-phospho-D-ribosyl)imidazole-4-carboxamido]succinate ⇌ 5-Amino-1-(5-Phospho-D-ribosyl)imidazole-4-carboxamide + Fumarate | cytosol | 4.3.2.2 | k141_27_22 or k141_37_403 | -
AICART: Phosphoribosylaminoimidazolecarboxamide formyltransferase | 10-Formyltetrahydrofolate + 5-Amino-1-(5-Phospho-D-ribosyl)imidazole-4-carboxamide ⇌ 5-Formamido-1-(5-phospho-D-ribosyl)imidazole-4-carboxamide + 5,6,7,8-Tetrahydrofolate | cytosol | 2.1.2.3 | k141_37_69 | -
IMPC: IMP cyclohydrolase | H2O + IMP ⇌ 5-Formamido-1-(5-phospho-D-ribosyl)imidazole-4-carboxamide | cytosol | 2.1.2.3, 3.5.4.10 | k141_37_69 | -
GARFT: Phosphoribosylglycinamide formyltransferase | 10-Formyltetrahydrofolate + N1-(5-Phospho-D-ribosyl)glycinamide ⇌ N2-Formyl-N1-(5-phospho-D-ribosyl)glycinamide + H+ + 5,6,7,8-Tetrahydrofolate | cytosol | 2.1.2.2 | k141_37_433 or k141_37_439 or k141_37_440 | -
PRFGS: Phosphoribosylformylglycinamidine synthase | ATP + N2-Formyl-N1-(5-phospho-D-ribosyl)glycinamide + L-Glutamine + H2O → ADP + 2-(Formamido)-N1-(5-phospho-D-ribosyl)acetamidine + L-Glutamate + 2 H+ + Phosphate | cytosol | 6.3.5.3 | k141_37_435 | -
PRAIS: Phosphoribosylaminoimidazole synthase | ATP + 2-(Formamido)-N1-(5-phospho-D-ribosyl)acetamidine → ADP + 5-amino-1-(5-phospho-D-ribosyl)imidazole + H+ + Phosphate | cytosol | 6.3.3.1 | k141_37_439 or k141_37_440 | -
AIRC2: Phosphoribosylaminoimidazole carboxylase | 5-amino-1-(5-phospho-D-ribosyl)imidazole + ATP + Bicarbonate → 5-phosphoribosyl-5-carboxyaminoimidazole + ADP + H+ + Phosphate | cytosol | 6.3.4.18 | k141_37_443 or k141_37_444 | -
AIRC3: Phosphoribosylaminoimidazole carboxylase (mutase rxn) | 5-amino-1-(5-phospho-D-ribosyl)imidazole-4-carboxylate ⇌ 5-phosphoribosyl-5-carboxyaminoimidazole | cytosol | 5.4.99.18 | k141_37_444 | -
DHORDfum: Fumarate dependent DHORD | (S)-Dihydroorotate + Fumarate → Orotate + Succinate | cytosol | 1.3.98.1 | k141_9_40 | -
ORPT: Orotate phosphoribosyltransferase | Orotidine 5'-phosphate + Diphosphate ⇌ Orotate + 5-Phospho-alpha-D-ribose 1-diphosphate | cytosol | 2.4.2.10 | k141_37_114 | -
GLUPRT: Glutamine phosphoribosyldiphosphate amidotransferase | L-Glutamine + H2O + 5-Phospho-alpha-D-ribose 1-diphosphate → L-Glutamate + Diphosphate + 5-Phospho-beta-D-ribosylamine | cytosol | 2.4.2.14 | k141_37_438 | -
PRAGSr: Phosphoribosylglycinamide synthase | ATP + Glycine + 5-Phospho-beta-D-ribosylamine ⇌ ADP + N1-(5-Phospho-D-ribosyl)glycinamide + H+ + Phosphate | cytosol | 6.3.4.13 | k141_37_439 or k141_37_440 | -
GART: GAR transformylase-T | ATP + Formate + N1-(5-Phospho-D-ribosyl)glycinamide → ADP + N2-Formyl-N1-(5-phospho-D-ribosyl)glycinamide + H+ + Phosphate | cytosol | 2.1.2.- | k141_37_433 | -
ASPCT: Aspartate carbamoyltransferase | L-Aspartate + Carbamoyl phosphate → N-Carbamoyl-L-aspartate + H+ + Phosphate | cytosol | 2.1.3.2 | k141_37_120 or k141_37_422 | -
DHORTS: Dihydroorotase | (S)-Dihydroorotate + H2O ⇌ N-Carbamoyl-L-aspartate + H+ | cytosol | 3.5.2.3 | k141_37_118 or k141_37_120 | -
CTPS2: CTP synthase (glutamine) | ATP + L-Glutamine + H2O + UTP → ADP + CTP + L-Glutamate + 2 H+ + Phosphate | cytosol | 6.3.4.2 | k141_37_173 | -
DHORD2: Dihydoorotic acid dehydrogenase (quinone8) | (S)-Dihydroorotate + Ubiquinone-8 → Orotate + Ubiquinol-8 | cytosol | - | k141_37_115 or k141_9_40 | -
DHORD5: Dihydroorotic acid (menaquinone-8) | (S)-Dihydroorotate + Menaquinone 8 → Menaquinol 8 + Orotate | cytosol | - | k141_37_115 or k141_9_40 or (k141_37_115 and k141_37_116) | -
DHORDi: Dihydoorotic acid dehydrogenase  irreversible | (S)-Dihydroorotate + O2 → Hydrogen peroxide + Orotate | cytosol | 1.3.99.11 | k141_37_115 | -
IMPD: IMP dehydrogenase | H2O + IMP + Nicotinamide adenine dinucleotide → H+ + Nicotinamide adenine dinucleotide - reduced + Xanthosine 5'-phosphate | cytosol | 1.1.1.205 | k141_37_103 or k141_37_508 or (k141_37_103 and k141_37_508) | -
GMPS: GMP synthase | ATP + Ammonium + Xanthosine 5'-phosphate → AMP + GMP + 2 H+ + Diphosphate | cytosol | 6.3.5.2 | k141_19_87 or k141_37_197 | -
GK2: Guanylate kinase  GMPdATP | DATP + GMP ⇌ DADP + GDP | cytosol | 2.7.4.8 | k141_37_420 | -
GMPS2: GMP synthase | ATP + L-Glutamine + H2O + Xanthosine 5'-phosphate → AMP + L-Glutamate + GMP + 2 H+ + Diphosphate | cytosol | 6.3.5.2 | k141_19_87 or k141_37_197 | -
OMPDC: Orotidine-5'-phosphate decarboxylase | H+ + Orotidine 5'-phosphate → CO2 + UMP | cytosol | 4.1.1.23 | k141_37_114 or k141_37_117 or k141_37_421 | -
PRASCSi: Phosphoribosylaminoimidazolesuccinocarboxamide synthase | 5-amino-1-(5-phospho-D-ribosyl)imidazole-4-carboxylate + L-Aspartate + ATP → (S)-2-[5-Amino-1-(5-phospho-D-ribosyl)imidazole-4-carboxamido]succinate + ADP + H+ + Phosphate | cytosol | 6.3.2.6 | k141_37_434 | -
YUMPS: YUMP synthetase | Alpha-D-Ribose 5-phosphate + Uracil ⇌ H2O + Pseudouridine 5 phosphate | cytosol | - | k141_37_482 or k141_37_596 or k141_37_66 or (k141_27_306 and k141_37_66) | -